HepG2 (SysBioChalmers/EnzymeConstrained_humanModels): Beta oxidation of even-chain fatty acids (peroxisomal)
Organism: an organism or community that the file does not name
50 reactions and 6 genes.

- 12,15,18,21-tetracosatetraenoyl-CoA + 11 CoA + 11 H2O + 11 NAD+ + 7 O2 -> 12 acetyl-CoA + 11 H+ + 7 H2O2 + 11 NADH in the peroxisome. HMR 3053, no gene assigned.
- (9Z,12Z,15Z,18Z,21Z)-tetracosapentaenoyl-CoA + 11 CoA + 11 H2O + 11 NAD+ + 6 O2 -> 12 acetyl-CoA + 11 H+ + 6 H2O2 + 11 NADH in the peroxisome. HMR 3054, no gene assigned.
- (9Z,12Z,15Z,18Z)-tetracosatetraenoyl-CoA + 11 CoA + 11 H2O + 11 NAD+ + 11 O2 -> 12 acetyl-CoA + 3 H+ + 11 H2O2 + 11 NADH in the peroxisome. HMR 3055, no gene assigned.
- hexacosanoyl-CoA + O2 -> (2E)-hexacosenoyl-CoA + H2O2 in the peroxisome. Acyl Coenzyme A Oxidase (EC 1.3.3.6), encoded by ACOX3 or ACOX1.
- (2E)-hexacosenoyl-CoA + H2O -> 3-hydroxyhexacosanoyl-CoA in the peroxisome. Enoyl Coenzyme A Hydratase (EC 4.2.1.17), encoded by EHHADH.
- 3-hydroxyhexacosanoyl-CoA + NAD+ -> 3-oxohexacosanoyl-CoA + H+ + NADH in the peroxisome. 3-Hydroxyacyl Coenzyme A Dehydrogenase (EC 1.1.1.35, 1.1.1.211), encoded by EHHADH or HSD17B4.
- 3-oxohexacosanoyl-CoA + CoA -> acetyl-CoA + tetracosanoyl-CoA in the peroxisome. HMR_3060 (EC 2.3.1.16), encoded by ACAA1 or MYO5B.
- O2 + tetracosanoyl-CoA -> (2E)-tetracosenoyl-CoA + H2O2 in the peroxisome. Acyl Coenzyme A Oxidase (EC 1.3.3.6), encoded by ACOX3 or ACOX1.
- (2E)-tetracosenoyl-CoA + H2O -> 3-hydroxytetracosanoyl-CoA in the peroxisome. Enoyl Coenzyme A Hydratase (EC 4.2.1.17), encoded by EHHADH.
- 3-hydroxytetracosanoyl-CoA + NAD+ -> 3-oxotetracosanoyl-CoA + H+ + NADH in the peroxisome. 3-Hydroxyacyl Coenzyme A Dehydrogenase (EC 1.1.1.35, 1.1.1.211), encoded by EHHADH or HSD17B4.
- 3-oxotetracosanoyl-CoA + CoA -> acetyl-CoA + docosanoyl-CoA in the peroxisome. Acetyl Coenzyme A C-Acyltransferase (EC 2.3.1.16), encoded by ACAA1 or MYO5B.
- docosanoyl-CoA + O2 -> (2E)-docosenoyl-CoA + H2O2 in the peroxisome. Acyl Coenzyme A Oxidase (EC 1.3.3.6), encoded by ACOX3 or ACOX1.
- (2E)-docosenoyl-CoA + H2O -> 3-hydroxydocosanoyl-CoA in the peroxisome. Enoyl Coenzyme A Hydratase (EC 4.2.1.17), encoded by EHHADH.
- 3-hydroxydocosanoyl-CoA + NAD+ -> 3-oxodocosanoyl-CoA + H+ + NADH in the peroxisome. 3-Hydroxyacyl Coenzyme A Dehydrogenase (EC 1.1.1.35, 1.1.1.211), encoded by EHHADH or HSD17B4.
- 3-oxodocosanoyl-CoA + CoA -> acetyl-CoA + eicosanoyl-CoA in the peroxisome. Acetyl Coenzyme A C-Acyltransferase (EC 2.3.1.16), encoded by ACAA1 or MYO5B.
- eicosanoyl-CoA + O2 -> (2E)-eicosenoyl-CoA + H2O2 in the peroxisome. Acyl Coenzyme A Oxidase (EC 1.3.3.6), encoded by ACOX3 or ACOX1.
- (2E)-eicosenoyl-CoA + H2O -> 3-hydroxyeicosanoyl-CoA in the peroxisome. Enoyl Coenzyme A Hydratase (EC 4.2.1.17), encoded by EHHADH.
- 3-hydroxyeicosanoyl-CoA + NAD+ -> 3-oxoeicosanoyl-CoA + H+ + NADH in the peroxisome. 3-Hydroxyacyl Coenzyme A Dehydrogenase (EC 1.1.1.35, 1.1.1.211), encoded by EHHADH or HSD17B4.
- 3-oxoeicosanoyl-CoA + CoA -> acetyl-CoA + stearoyl-CoA in the peroxisome. Acetyl Coenzyme A C-Acyltransferase (EC 2.3.1.16), encoded by ACAA1 or MYO5B.
- O2 + stearoyl-CoA -> (2E)-octadecenoyl-CoA + H2O2 in the peroxisome. HMR_3074 (EC 1.3.3.6), encoded by ACOX3 or ACOX1.
- (2E)-octadecenoyl-CoA + H2O -> 3-hydroxyoctadecanoyl-CoA in the peroxisome. Enoyl Coenzyme A Hydratase (EC 4.2.1.17), encoded by EHHADH.
- 3-hydroxyoctadecanoyl-CoA + NAD+ -> 3-oxooctadecanoyl-CoA + H+ + NADH in the peroxisome. 3-Hydroxyacyl Coenzyme A Dehydrogenase (EC 1.1.1.35, 1.1.1.211), encoded by EHHADH or HSD17B4.
- 3-oxooctadecanoyl-CoA + CoA -> acetyl-CoA + palmitoyl-CoA in the peroxisome. HMR_3077 (EC 2.3.1.16), encoded by ACAA1 or MYO5B.
- O2 + palmitoyl-CoA -> (2E)-hexadecenoyl-CoA + H2O2 in the peroxisome. HMR_3078 (EC 1.3.3.6), encoded by ACOX3 or ACOX1.
- (2E)-hexadecenoyl-CoA + H2O -> (S)-3-hydroxyhexadecanoyl-CoA in the peroxisome. HMR_3079 (EC 4.2.1.17), encoded by EHHADH.
- (S)-3-hydroxyhexadecanoyl-CoA + NAD+ -> 3-oxopalmitoyl-CoA + H+ + NADH in the peroxisome. HMR_3080 (EC 1.1.1.35, 1.1.1.211), encoded by EHHADH or HSD17B4.
- 3-oxopalmitoyl-CoA + CoA -> acetyl-CoA + myristoyl-CoA in the peroxisome. HMR_3081 (EC 2.3.1.16), encoded by ACAA1 or MYO5B.
- myristoyl-CoA + O2 -> (2E)-tetradecenoyl-CoA + H2O2 in the peroxisome. HMR_3082 (EC 1.3.3.6), encoded by ACOX3 or ACOX1.
- (2E)-tetradecenoyl-CoA + H2O -> (S)-3-hydroxytetradecanoyl-CoA in the peroxisome. HMR_3083 (EC 4.2.1.17), encoded by EHHADH.
- (S)-3-hydroxytetradecanoyl-CoA + NAD+ -> 3-oxotetradecanoyl-CoA + H+ + NADH in the peroxisome. HMR_3084 (EC 1.1.1.35, 1.1.1.211), encoded by EHHADH or HSD17B4.
- 3-oxotetradecanoyl-CoA + CoA -> acetyl-CoA + lauroyl-CoA in the peroxisome. HMR_3085 (EC 2.3.1.16), encoded by ACAA1 or MYO5B.
- lauroyl-CoA + O2 -> (2E)-dodecenoyl-CoA + H2O2 in the peroxisome. HMR_3086 (EC 1.3.3.6), encoded by ACOX3 or ACOX1.
- (2E)-dodecenoyl-CoA + H2O -> (S)-3-hydroxydodecanoyl-CoA in the peroxisome. HMR_3087 (EC 4.2.1.17), encoded by EHHADH.
- (S)-3-hydroxydodecanoyl-CoA + NAD+ -> 3-oxododecanoyl-CoA + H+ + NADH in the peroxisome. HMR_3088 (EC 1.1.1.35, 1.1.1.211), encoded by EHHADH or HSD17B4.
- 3-oxododecanoyl-CoA + CoA -> acetyl-CoA + decanoyl-CoA in the peroxisome. HMR_3089 (EC 2.3.1.16), encoded by ACAA1 or MYO5B.
- decanoyl-CoA + O2 -> (2E)-decenoyl-CoA + H2O2 in the peroxisome. HMR_3090 (EC 1.3.3.6), encoded by ACOX3 or ACOX1.
- (2E)-decenoyl-CoA + H2O -> (S)-hydroxydecanoyl-CoA in the peroxisome. HMR_3091 (EC 4.2.1.17), encoded by EHHADH.
- (S)-hydroxydecanoyl-CoA + NAD+ -> 3-oxodecanoyl-CoA + H+ + NADH in the peroxisome. HMR_3092 (EC 1.1.1.35, 1.1.1.211), encoded by EHHADH or HSD17B4.
- 3-oxodecanoyl-CoA + CoA -> acetyl-CoA + octanoyl-CoA in the peroxisome. HMR_3093 (EC 2.3.1.16), encoded by ACAA1 or MYO5B.
- O2 + octanoyl-CoA -> (2E)-octenoyl-CoA + H2O2 in the peroxisome. Acyl Coenzyme A Oxidase (EC 1.3.3.6), encoded by ACOX3 or ACOX1.
- (2E)-octenoyl-CoA + H2O -> (S)-hydroxyoctanoyl-CoA in the peroxisome. Enoyl Coenzyme A Hydratase (EC 4.2.1.17), encoded by EHHADH.
- (S)-hydroxyoctanoyl-CoA + NAD+ -> 3-oxooctanoyl-CoA + H+ + NADH in the peroxisome. 3-Hydroxyacyl Coenzyme A Dehydrogenase (EC 1.1.1.35, 1.1.1.211), encoded by EHHADH or HSD17B4.
- 3-oxooctanoyl-CoA + CoA -> acetyl-CoA + hexanoyl-CoA in the peroxisome. Acetyl Coenzyme A C-Acyltransferase (EC 2.3.1.16), encoded by ACAA1 or MYO5B.
- hexanoyl-CoA + O2 -> (2E)-hexenoyl-CoA + H2O2 in the peroxisome. Acyl Coenzyme A Oxidase (EC 1.3.3.6), encoded by ACOX3 or ACOX1.
- (2E)-hexenoyl-CoA + H2O -> (S)-hydroxyhexanoyl-CoA in the peroxisome. Enoyl Coenzyme A Hydratase (EC 4.2.1.17), encoded by EHHADH.
- (S)-hydroxyhexanoyl-CoA + NAD+ -> 3-oxohexanoyl-CoA + H+ + NADH in the peroxisome. 3-Hydroxyacyl Coenzyme A Dehydrogenase (EC 1.1.1.35, 1.1.1.211), encoded by EHHADH or HSD17B4.
- 3-oxohexanoyl-CoA + CoA -> acetyl-CoA + butyryl-CoA in the peroxisome. Acetyl Coenzyme A C-Acyltransferase (EC 2.3.1.16), encoded by ACAA1 or MYO5B.
- butyryl-CoA + O2 -> crotonyl-CoA + H2O2 in the peroxisome. Acyl Coenzyme A Oxidase (EC 1.3.3.6), encoded by ACOX3 or ACOX1.
- crotonyl-CoA + H2O -> (S)-3-hydroxybutyryl-CoA in the peroxisome. HMR_3103 (EC 4.2.1.17), encoded by EHHADH.
- (S)-3-hydroxybutyryl-CoA + NAD+ -> acetoacetyl-CoA + H+ + NADH in the peroxisome. HMR_3104 (EC 1.1.1.35, 1.1.1.211), encoded by EHHADH or HSD17B4.